One subsystem of Lactobacillus rhamnosus PEL6 (Tjmoutinho/Lactobacillus), a genome-scale metabolic model of Lacticaseibacillus rhamnosus: 8 reactions and 12 genes.
The model file names no subsystems; reactions are grouped by the subsystem or pathway that their identifiers have in BiGG, VMH, KEGG or MetaCyc, so a group may be only a fragment of its pathway.

- Glucose-1-phosphate + TTP <-> PPi + dTDPglucose in the cytosol. dTTP:alpha-D-glucose-1-phosphate thymidylyltransferase (EC 2.7.7.24), encoded by 1457396_._3_._peg_._2368 or 1457396_._3_._peg_._2817.
- dTDPglucose -> H2O + dTDP-4-oxo-6-deoxy-D-glucose in the cytosol. dTDPglucose 4,6-hydro-lyase (EC 4.2.1.46), encoded by 1457396_._3_._peg_._2366 or 1457396_._3_._peg_._2819.
- dTDP-4-oxo-6-deoxy-D-glucose <-> dTDP-4-oxo-L-rhamnose in the cytosol. dTDP-4-dehydro-6-deoxy-D-glucose 3,5-epimerase (EC 5.1.3.13), encoded by 1457396_._3_._peg_._2367 or 1457396_._3_._peg_._2818 or 1457396_._3_._peg_._942.
- NADP + dTDP-rhamnose <-> NADPH + H+ + dTDP-4-oxo-L-rhamnose in the cytosol. dTDP-6-deoxy-L-mannose:NADP+ 4-oxidoreductase (EC 1.1.1.133), encoded by 1457396_._3_._peg_._2365 or 1457396_._3_._peg_._2365.
- H2O + Inositol 3-phosphate -> Phosphate + L-Inositol in the cytosol. 1D-myo-Inositol 3-phosphate phosphohydrolase (EC 3.1.3.25), encoded by 1457396_._3_._peg_._24.
- NAD + L-Inositol <-> NADH + H+ + 2-Inosose in the cytosol. myo-Inositol:NAD+ 2-oxidoreductase (EC 1.1.1.18), encoded by 1457396_._3_._peg_._1813.
- ATP + Streptomycin <-> ADP + Streptomycin 6-phosphate in the cytosol. ATP:streptomycin 6-phosphotransferase (EC 2.7.1.72), encoded by 1457396_._3_._peg_._406.
- ATP + D-Glucose <-> ADP + H+ + D-glucose-6-phosphate in the cytosol. ATP:D-glucose 6-phosphotransferase (EC 2.7.1.1, 2.7.1.2), encoded by 1457396_._3_._peg_._1501.

Genes: 1457396_._3_._peg_._2367, 1457396_._3_._peg_._2818, 1457396_._3_._peg_._942, 1457396_._3_._peg_._2366, 1457396_._3_._peg_._2819, 1457396_._3_._peg_._1813, 1457396_._3_._peg_._2368, 1457396_._3_._peg_._2817, 1457396_._3_._peg_._24, 1457396_._3_._peg_._406, 1457396_._3_._peg_._1501, 1457396_._3_._peg_._2365

Subsystem: Streptomycin biosynthesis